One subsystem of AGORA2 Helicobacter pylori GAM244Ai, a genome-scale metabolic model of Helicobacter pylori GAM244Ai, version 2.01: 8 reactions and 8 genes.
Reactions are grouped by the subsystem they have in other AGORA2 strains.

reaction | equation | compartment | EC | gene rule | PMID
Ferrochelatase, Cytosol | Fe2+ + Protoporphyrin -> 2 H+ + Protoheme | cytoplasm | - | HMPREF1407_RS07765 | -
glutamate-1-semialdehyde aminotransferase | L-Glutamate 1-semialdehyde <-> 5-Amino-4-oxopentanoate | cytoplasm | 5.4.3.8 | HMPREF1407_RS05755 | -
Porphobilinogen Synthase | 2 5-Amino-4-oxopentanoate -> 2 H2O + H+ + Porphobilinogen | cytoplasm | 4.2.1.24 | HMPREF1407_RS04405 | -
Hydroxymethylbilane Synthase | H2O + 4 Porphobilinogen -> Hydroxymethylbilane + 4 Ammonium | cytoplasm | 2.5.1.61, 4.3.1.8 | HMPREF1407_RS05410 | -
Uroporphyrinogen-Iii Synthase | Hydroxymethylbilane -> H2O + Uroporphyrinogen III | cytoplasm | 4.2.1.75 | HMPREF1407_RS07345 or WP_001945298.1 | -
Uroporphyrinogen Decarboxylase (Uroporphyrinogen Iii) | 4 H+ + Uroporphyrinogen III -> 4 CO2 + Coproporphyrinogen III | cytoplasm | 4.1.1.37 | HMPREF1407_RS03020 | -
Coproporphyrinogen Oxidase (O2 Required) | Coproporphyrinogen III + 2 H+ + O2 -> 2 CO2 + 2 H2O + Protoporphyrinogen IX | cytoplasm | 1.3.3.3 | HMPREF1407_RS07355 | -
uroporphyrinogen decarboxylase (uroporphyrinogen I) | UroporphyrinogenI + 4 H+ -> 4 CO2 + Coproporphyrinogen I | cytoplasm | 4.1.1.37 | HMPREF1407_RS03020 | -

Subsystem: Heme synthesis